conversion (BioSystemsUM/merlinv4_paper): Glycolysis / Gluconeogenesis
Organism: an organism or community that the file does not name
16 reactions and 16 genes.
The model file names no subsystems; reactions are grouped by the subsystem or pathway that their identifiers have in BiGG, VMH, KEGG or MetaCyc, so a group may be only a fragment of its pathway.

reaction | equation | compartment | EC | gene rule | PMID
H2OH2O+D-Fructose1,6-bisphosphate=>D-Fructose6-phosphate+Phosphate | H2O H2O_H2O + D-Fructose 1,6-bisphosphate_C6H10O12P2 -> Phosphate_HO4P + D-Fructose 6-phosphate_C6H11O9P | 4 | 3.1.3.11 | SYNPCC7942_RS02565 | -
D-Glucose6-phosphate<=>D-Fructose6-phosphate | D-Glucose 6-phosphate_C6H11O9P <-> D-Fructose 6-phosphate_C6H11O9P | 4 | 5.3.1.9 | SYNPCC7942_RS10295 | -
Nicotinamideadeninedinucleotide+Glyceraldehyde3-phosphate+Phosphate=>H++3-Phospho-D-glyceroylphosphate+Nicotinamideadeninedinucleotide-reduced | Phosphate_HO4P + Glyceraldehyde 3-phosphate_C3H5O6P + Nicotinamide adenine dinucleotide_C21H26N7O14P2 -> 3-Phospho-D-glyceroyl phosphate_C3H4O10P2 + Nicotinamide adenine dinucleotide - reduced_C21H27N7O14P2 + H+_H | 4 | 1.2.1.59, 1.2.1.12 | SYNPCC7942_RS01250 | -
H++Nicotinamideadeninedinucleotidephosphate-reduced+3-Phospho-D-glyceroylphosphate=>Nicotinamideadeninedinucleotidephosphate+Glyceraldehyde3-phosphate+Phosphate | Nicotinamide adenine dinucleotide phosphate - reduced_C21H26N7O17P3 + 3-Phospho-D-glyceroyl phosphate_C3H4O10P2 + H+_H -> Phosphate_HO4P + Glyceraldehyde 3-phosphate_C3H5O6P + Nicotinamide adenine dinucleotide phosphate_C21H25N7O17P3 | 4 | 1.2.1.13, 1.2.1.59 | SYNPCC7942_RS08865 | -
D-Fructose1,6-bisphosphate<=>Glyceraldehyde3-phosphate+Dihydroxyacetonephosphate | D-Fructose 1,6-bisphosphate_C6H10O12P2 <-> Glyceraldehyde 3-phosphate_C3H5O6P + Dihydroxyacetone phosphate_C3H5O6P | 4 | 4.1.2.13 | SYNPCC7942_RS07385 | -
Dihydroxyacetonephosphate<=>Glyceraldehyde3-phosphate | Dihydroxyacetone phosphate_C3H5O6P <-> Glyceraldehyde 3-phosphate_C3H5O6P | 4 | 5.3.1.1 | SYNPCC7942_RS06460 | -
Phosphate+1,4-alpha-D-glucan=>D-Glucose1-phosphate+Amylose | Phosphate_HO4P + 1,4-alpha-D-glucan_C6H11O5R -> Amylose_HR + D-Glucose 1-phosphate_C6H11O9P | 4 | 2.4.1.1 | SYNPCC7942_RS01245 | -
H++ATPC10H12N5O13P3+D-Glucose1-phosphate=>Diphosphate+ADPglucoseC16H23N5O15P2 | ATP C10H12N5O13P3_C10H12N5O13P3 + D-Glucose 1-phosphate_C6H11O9P + H+_H -> Diphosphate_HO7P2 + ADPglucose C16H23N5O15P2_C16H23N5O15P2 | 4 | 2.7.7.27 | SYNPCC7942_RS03095 | -
3-Phospho-D-glycerate+ATPC10H12N5O13P3<=>3-Phospho-D-glyceroylphosphate+ADPC10H12N5O10P2 | ATP C10H12N5O13P3_C10H12N5O13P3 + 3-Phospho-D-glycerate_C3H4O7P <-> ADP C10H12N5O10P2_C10H12N5O10P2 + 3-Phospho-D-glyceroyl phosphate_C3H4O10P2 | 4 | 2.7.2.3 | SYNPCC7942_RS05720 | -
H++Phosphoenolpyruvate+ADPC10H12N5O10P2=>Pyruvate+ATPC10H12N5O13P3 | ADP C10H12N5O10P2_C10H12N5O10P2 + Phosphoenolpyruvate_C3H2O6P + H+_H -> ATP C10H12N5O13P3_C10H12N5O13P3 + Pyruvate_C3H3O3 | 4 | 2.7.1.40 | SYNPCC7942_RS00500 | -
Pyruvate+ATPC10H12N5O13P3+H2OH2O=>AMPC10H12N5O7P+H++Phosphoenolpyruvate+Phosphate | H2O H2O_H2O + ATP C10H12N5O13P3_C10H12N5O13P3 + Pyruvate_C3H3O3 -> Phosphate_HO4P + Phosphoenolpyruvate_C3H2O6P + AMP C10H12N5O7P_C10H12N5O7P + 2 H+_H | 4 | 2.7.9.2 | SYNPCC7942_RS04050 | -
Nicotinamideadeninedinucleotidephosphate+D-Glyceraldehyde+H2OH2O<=>H++Nicotinamideadeninedinucleotidephosphate-reduced+(R)-Glycerate | H2O H2O_H2O + Nicotinamide adenine dinucleotide phosphate_C21H25N7O17P3 + D-Glyceraldehyde_C3H6O3 <-> (R)-Glycerate_C3H5O4 + Nicotinamide adenine dinucleotide phosphate - reduced_C21H26N7O17P3 + 2 H+_H | 4 | - | SYNPCC7942_RS02490 | -
D-Glycerate2-phosphate<=>H2OH2O+Phosphoenolpyruvate | D-Glycerate 2-phosphate_C3H4O7P <-> H2O H2O_H2O + Phosphoenolpyruvate_C3H2O6P | 4 | 4.2.1.11 | SYNPCC7942_RS03280 | -
CoenzymeA+Nicotinamideadeninedinucleotide+Pyruvate=>Nicotinamideadeninedinucleotide-reduced+CO2CO2+Acetyl-CoA | Coenzyme A_C21H32N7O16P3S + Pyruvate_C3H3O3 + Nicotinamide adenine dinucleotide_C21H26N7O14P2 -> CO2 CO2_CO2 + Acetyl-CoA_C23H34N7O17P3S + Nicotinamide adenine dinucleotide - reduced_C21H27N7O14P2 | 4 | 1.2.4.1, 2.3.1.12, 1.2.1.51, 1.8.1.4 | SYNPCC7942_RS05480 | -
D-Glucose+ATPC10H12N5O13P3=>D-Glucose6-phosphate+H++ADPC10H12N5O10P2 | ATP C10H12N5O13P3_C10H12N5O13P3 + D-Glucose_C6H12O6 -> ADP C10H12N5O10P2_C10H12N5O10P2 + H+_H + D-Glucose 6-phosphate_C6H11O9P | 4 | 2.7.1.2, 2.7.1.1 | SYNPCC7942_RS01125 | -
D-Glycerate2-phosphate<=>3-Phospho-D-glycerate | D-Glycerate 2-phosphate_C3H4O7P <-> 3-Phospho-D-glycerate_C3H4O7P | 4 | 5.4.2.11, 5.4.2.12, 5.4.2.1 | SYNPCC7942_RS02390 | -

Genes: SYNPCC7942_RS04050, SYNPCC7942_RS03095, SYNPCC7942_RS02565, SYNPCC7942_RS07385, SYNPCC7942_RS01250, SYNPCC7942_RS00500, SYNPCC7942_RS08865, SYNPCC7942_RS01245, SYNPCC7942_RS01125, SYNPCC7942_RS02490, SYNPCC7942_RS06460, SYNPCC7942_RS02390, SYNPCC7942_RS05720, SYNPCC7942_RS10295, SYNPCC7942_RS05480, SYNPCC7942_RS03280